One subsystem of KBase model GCF_000015585.1, a genome-scale metabolic model of Halorhodospira halophila SL1: 7 reactions and 5 genes.
The model file names no subsystems; reactions are grouped by the subsystem or pathway that their identifiers have in BiGG, VMH, KEGG or MetaCyc, so a group may be only a fragment of its pathway.

reaction | equation | compartment | EC | gene rule | PMID
Undecaprenyl-diphosphate phosphohydrolase | H2O + Bactoprenyl diphosphate → Phosphate + 2 H+ + Undecaprenylphosphate | cytosol | 3.6.1.27 | HHAL_RS03680 | -
UDPMurAc(oyl-L-Ala-D-gamma-Glu-L-Lys-D-Ala-D-Ala):undecaprenyl-phosphate phospho-N-acetylmuramoyl-pentapeptide-transferase | Undecaprenylphosphate + UDPMurAc(oyl-L-Ala-D-gamma-Glu-L-Lys-D-Ala-D-Ala) ⇌ UMP + MurAc(oyl-L-Ala-D-gamma-Glu-L-Lys-D-Ala-D-Ala)-diphospho- undecaprenol | cytosol | 2.7.8.13 | HHAL_RS10580 | -
UDP-N-acetylmuramoyl-L-alanyl-gamma-D-glutamyl-meso-2,6-diaminopimeloyl-D-alanyl-D-alanine:undecaprenyl-phosphate phospho-N-acetylmuramoyl-pentapeptide-transferase | Undecaprenylphosphate + UDP-N-acetylmuramoyl-L-alanyl-D-glutamyl-6-carboxy-L-lysyl-D-alanyl- D-alanine ⇌ UMP + Undecaprenyl-diphospho-N-acetylmuramoyl-L-alanyl-D-glutamyl-meso-2-6-diaminopimeloyl-D-alanyl-D-alanine | cytosol | 2.7.8.13 | HHAL_RS10580 | -
UDP-N-acetyl-D-glucosamine:undecaprenyl-diphospho-N-acetylmuramoyl-L-alanyl-gamma-D-glutamyl-meso-2,6-diaminopimeloyl-D-alanyl-D-alanine 4-beta-N-acetylglucosaminlytransferase | UDP-N-acetylglucosamine + Undecaprenyl-diphospho-N-acetylmuramoyl-L-alanyl-D-glutamyl-meso-2-6-diaminopimeloyl-D-alanyl-D-alanine ⇌ UDP + Undecaprenyl-diphospho-N-acetylmuramoyl--N-acetylglucosamine-L-ala-D-glu-meso-2-6-diaminopimeloyl-D-ala-D-ala | cytosol | 2.4.1.227 | HHAL_RS10565 | -
Undecaprenyl-diphospho-N-acetylmuramoyl-(N-acetylglucosamine)- | ATP + NH3 + Undecaprenyl-diphospho-N-acetylmuramoyl--N-acetylglucosamine-L-ala-D-glu-meso-2-6-diaminopimeloyl-D-ala-D-ala → ADP + Phosphate + H+ + Undecaprenyl-diphospho-N-acetylmuramoyl-(N-acetylglucosamine)-L-alanyl-D-glutaminyl-meso-2,6-diaminopimeloyl-D-alanyl-D-alanine | cytosol | 6.3.1.2 | HHAL_RS07955 and HHAL_RS06195 | -
UDP-N-acetyl-D-glucosamine:N-acetyl-alpha-D-muramyl(oyl-L-Ala-gamma-D-Glu-L-Lys-D-Ala-D-Ala)-diphosphoundecaprenol 4-beta-N-acetylglucosaminlytransferase | UDP-N-acetylglucosamine + MurAc(oyl-L-Ala-D-gamma-Glu-L-Lys-D-Ala-D-Ala)-diphospho- undecaprenol ⇌ UDP + Undecaprenyl-diphospho-N-acetylmuramoyl-(N-acetylglucosamine)-L-alanyl-gamma-D-glutamyl-L-lysyl-D-alanyl-D-alanine | cytosol | 2.4.1.227 | HHAL_RS10565 | -
Undecaprenyl-diphospho-N-acetylmuramoyl-(N-acetylglucosamine)-L-alanyl-gamma-D-glutamyl-L-lysyl-D-alanyl-D-alanine:ammonia ligase (ADP-forming) | ATP + NH3 + Undecaprenyl-diphospho-N-acetylmuramoyl-(N-acetylglucosamine)-L-alanyl-gamma-D-glutamyl-L-lysyl-D-alanyl-D-alanine → ADP + Phosphate + H+ + Undecaprenyl-diphospho-N-acetylmuramoyl-(N-acetylglucosamine)-L-alanyl-D-isoglutaminyl-L-lysyl-D-alanyl-D-alanine | cytosol | 6.3.5.- | HHAL_RS07955 and HHAL_RS06195 | -

Genes: HHAL_RS10565, HHAL_RS10580, HHAL_RS07955, HHAL_RS06195, HHAL_RS03680

Subsystem: Peptidoglycan biosynthesis